Cardiolipin Biosynthesis CL(a-13:0/i-20:0/a-21:0/i-22:0) (SMP0047924, PW048830)

Organism: Homo sapiens
Category: Disease

Reactions:
1. NADH + Dihydroxyacetone phosphate + Hydrogen Ion => NAD + Glycerol 3-phosphate; enzyme: Glycerol-3-phosphate dehydrogenase [NAD(+)], cytoplasmic (GPD1)
2. Anteisotridecanoyl-CoA + Glycerol 3-phosphate => Coenzyme A + LPA(a-13:0/0:0); enzyme: Glycerol-3-phosphate acyltransferase 1, mitochondrial (GPAM)
3. LPA(a-13:0/0:0) + Isoeicosanoyl-CoA => Coenzyme A + PA(a-13:0/i-20:0); enzyme: 1-acyl-sn-glycerol-3-phosphate acyltransferase epsilon (AGPAT5)
4. Cytidine triphosphate + PA(a-13:0/i-20:0) => CDP-DG(a-13:0/i-20:0) + Pyrophosphate; enzyme: Phosphatidate cytidylyltransferase 2 (CDS2); EC 2.7.7.41
5. CDP-DG(a-13:0/i-20:0) + Glycerol 3-phosphate => Cytidine monophosphate + PGP(a-13:0/i-20:0); enzyme: CDP-diacylglycerol--glycerol-3-phosphate 3-phosphatidyltransferase, mitochondrial (PGS1); EC 2.7.8.5
6. Water + PGP(a-13:0/i-20:0) => PG(a-13:0/i-20:0) + Phosphate; enzyme: Phosphatidylglycerophosphatase and protein-tyrosine phosphatase 1 (PTPMT1)
7. CDP-DG(a-21:0/i-22:0) + PG(a-13:0/i-20:0) => Cytidine monophosphate + CL(a-13:0/i-20:0/a-21:0/i-22:0); enzyme: Cardiolipin synthase (CRLS1)

Linked pathways:
Glycolysis via Dihydroxyacetone phosphate

Proteins:
Phosphatidate cytidylyltransferase 2 (CDS2, O95674); Cardiolipin synthase (CRLS1, Q9UJA2); CDP-diacylglycerol--glycerol-3-phosphate 3-phosphatidyltransferase, mitochondrial (PGS1, Q32NB8); Glycerol-3-phosphate acyltransferase 1, mitochondrial (GPAM, Q9HCL2); Glycerol-3-phosphate dehydrogenase [NAD(+)], cytoplasmic (GPD1, P21695); Phosphatidylglycerophosphatase and protein-tyrosine phosphatase 1 (PTPMT1, Q8WUK0); 1-acyl-sn-glycerol-3-phosphate acyltransferase epsilon (AGPAT5, Q9NUQ2)

Metabolites:
Anteisotridecanoyl-CoA; CDP-DG(a-13:0/i-20:0); CDP-DG(a-21:0/i-22:0); CL(a-13:0/i-20:0/a-21:0/i-22:0); Coenzyme A; Cytidine monophosphate; Cytidine triphosphate; Dihydroxyacetone phosphate; Glycerol 3-phosphate; Hydrogen Ion; Isoeicosanoyl-CoA; LPA(a-13:0/0:0); NAD; NADH; PA(a-13:0/i-20:0); PG(a-13:0/i-20:0); PGP(a-13:0/i-20:0); Phosphate; Pyrophosphate; Water

Description:
Cardiolipin (CL) is an important component of the inner mitochondrial membrane where it constitutes about 20% of the total lipid composition. It is essential for the optimal function of numerous enzymes that are involved in mitochondrial energy metabolism. (Wikipedia) Cardiolipin biosynthesis occurs mainly in the mitochondria, but there also exists an alternative synthesis route for CDP-diacylglycerol that takes place in the endoplasmic reticulum. This second route may supplement this pathway. All membrane-localized enzymes are coloured dark green in the image. First, dihydroxyacetone phosphate (or glycerone phosphate) from glycolysis is used by the cytosolic enzyme glycerol-3-phosphate dehydrogenase [NAD(+)] to synthesize sn-glycerol 3-phosphate. Second, the mitochondrial outer membrane enzyme glycerol-3-phosphate acyltransferase esterifies an acyl-group to the sn-1 position of sn-glycerol 3-phosphate to form 1-acyl-sn-glycerol 3-phosphate (lysophosphatidic acid or LPA). Third, the enzyme 1-acyl-sn-glycerol-3-phosphate acyltransferase converts LPA into phosphatidic acid (PA or 1,2-diacyl-sn-glycerol 3-phosphate) by esterifying an acyl-group to the sn-2 position of the glycerol backbone. PA is then transferred to the inner mitochondrial membrane to continue cardiolipin synthesis. Fourth, magnesium-dependent phosphatidate cytidylyltransferase catalyzes the conversion of PA into CDP-diacylglycerol. Fifth, CDP-diacylglycerol--glycerol-3-phosphate 3-phosphatidyltransferase synthesizes phosphatidylglycerophosphate (PGP). Sixth, phosphatidylglycerophosphatase and protein-tyrosine phosphatase dephosphorylates PGP to form phosphatidylglycerol (PG). Last, cardiolipin synthase catalyzes the synthesis of cardiolipin by transferring a phosphatidyl group from a second CDP-diacylglycerol to PG. It requires a divalent metal cation cofactor. Newly synthesized cardiolipins undergo remodeling, a process carried out by the enzyme tafazzin. A mutated tafazzin gene disrupts this post-synthetic remodeling and causes Barth syndrome (BTHS), an X-linked human disease (PMID: 16973164). BTHS patients seem to lack acyl specificity and consequently, many potential cardiolipin species can exist (PMID: 16226238).

References:
PMID 16678169, PMID 21173190, PMID 22409430, PMID 18238778, PMID 16460752, PMID 24549054, PMID 7772607, PMID 14702039, PMID 17974005